Exchange and demand reactions in Achromobacter xylosoxidans
Subsystem of Achromobacter xylosoxidans GCA_016599195.1 (cristalzucsd/Achromobacter_xylosoxidans), a genome-scale metabolic model of Achromobacter xylosoxidans. It holds 356 reactions.

Boundary reactions, extracellular, both ways: Phosphate; CO2; Iron (Fe3+); H+; Manganese; Succinate; Fe2+; Zinc; Magnesium; Calcium; Nickel; Copper; Selenate; Co2+; H2O; Molybdate; Sulfate; Ammonium; Potassium; Sodium; Chloride; O2; Tungstate; Selenite.
Boundary reactions, extracellular, leaves the system: L-Methionine; L-Methionine Sulfoxide; N-Acetyl-D-glucosamine; Cellobiose; L-Carnitine; Hypoxanthine; L-Isoleucine; Choline; L-Lactate; L-Leucine; D-Gluconate; Nitrate; Ornithine; L-Glutamine; L-Proline; Glycerol; D-Mannose; Adenine; 4-Aminobutanoate; Acetate; 2-Oxoglutarate; L-Alanine; L-Arginine; L-Aspartate; Pyruvate; Thymidine; D-Ribose; L-Tyrosine; Cytidine; Deoxycytidine; Fumarate; D-Sorbitol; L-Glutamate; Guanine; Biotin; Putrescine; Spermidine; Thymine; Xanthosine; D-Glucose; Allantoin; Uracil; L-Valine; Xanthine; Deoxyguanosine; L-Arabinose; D-Fructose; D-Galactose; D-Xylose; Deoxyuridine; Formate; Glycine; Hydrogen; L-Lysine; L-Serine; Thiamin; L-Tryptophan; Deoxyinosine; FMN; Oxidized glutathione; Trimethylamine N-oxide; Acetaldehyde; Melibiose; Sucrose; Trehalose; Hexadecenoate (n-C16:1); D-Lactate; Tetradecenoate (n-C14:1); Hydrogen sulfide; Reduced glutathione; Meso-2,6-Diaminoheptanedioate; N-Acetylneuraminate; AMP; Dihydroxyacetone; L-Fucose; D-Methionine; L-tartrate; Taurine; Maltopentaose; D-Glyceraldehyde; D-Glucuronate; NMN; Urea; D-Fructose 6-phosphate; L-Rhamnose; Tetradecanoate (n-C14:0); Glycolate; D-Glucose 6-phosphate; 2-Dehydro-3-deoxy-D-gluconate; S-Methyl-L-methionine; D-Galactarate; L-Idonate; Indole; 3-hydroxycinnamic acid; Acetoacetate; N-Acetyl-D-mannosamine; D-Galacturonate; Adenosine; Inosine; Glycerol 3-phosphate; Butyrate (n-C4:0); Lactose; Octadecanoate (n-C18:0); Cob(I)alamin; Nicotinate; Deoxyadenosine; D-Serine; D-Glucosamine 6-phosphate; 1,5-Diaminopentane; Octadecenoate (n-C18:1); Cyanate; D-Galactonate; Glycine betaine; Sulfite; L-Ascorbate; Beta-Alanine; Agmatine; Myo-Inositol hexakisphosphate; Phosphonate; Hexanoate (n-C6:0); L-Lyxose; N-Acetylmuramate; Decanoate (n-C10:0); D-Allose; Octanoate (n-C8:0); Gamma-butyrobetaine; L-Xylulose; GDP; GTP; Trimethylamine; D-Fructuronate; Maltotriose; Cobinamide; Aerobactin; Coprogen; Methane; Adenosylcobalamin; Propionate (n-C3:0); Nitric oxide; Flavin adenine dinucleotide oxidized; Methanol; Fe(III)dicitrate; Fe(III)hydroxamate; Ferrichrome; Fe-enterobactin; Generic ferrioxamine-Fe-III; 3 AMP; Guanosine 3 phosphate; 3 UMP; (R)-Glycerate.
Boundary reactions, extracellular, leaves the system: (enterobacterial common antigen)x4 core oligosaccharide lipid A; D-Malate; Mercury charged 2; Protoheme; Methanesulfonate; 2',3'-Cyclic AMP; 2',3'-Cyclic GMP; 2',3'-Cyclic UMP; Sulfoacetate; Butanesulfonate; Ethanesulfonate; Tyramine; IMP; Fe(III)hydoxamate, unloaded; 2,3-diaminopropionate; Cadmium; Enterochelin; Ferrichrome minus Fe(III); Cys Gly; N,N'-diacetylchitobiose; GMP; Hydrogen peroxide; UMP; Pyridoxamine; Fructoselysine; Phosphoethanolamine KDO(2)-lipid (A); Hepta-acylated core oligosaccharide lipid A (E. coli); Ethanolamine; Hexadecanoate (n-C16:0); D-Glucarate; D-Alanine; D-Mannitol; Maltose; (R)-Pantothenate; L-Asparagine; Citrate; L-Malate; D-Glucosamine; Myo-Inositol; L-Phenylalanine; L-Threonine; Uridine; Dodecanoate (n-C12:0); Alpha-D-Ribose 5-phosphate; Glycerol 2-phosphate; Hepta-acylated KDO(2)-lipid (A); CMP; Maltohexaose; Cytosine; Ethanol; Sn-Glycero-3-phosphoethanolamine; Phenylacetaldehyde; L-Histidine; Dimethyl sulfoxide; (S)-Propane-1,2-diol; Phenylpropanoate; N-Acetyl-D-glucosamine 1-phosphate; Galactitol; D-Glucuronate 1-phosphate; L-Threonine O-3-phosphate; Formaldehyde; Pyridoxine; N-Acetyl-D-galactosamine; Sulfur dioxide; Dimethyl sulfide; N-Acetyl-D-galactosamine 1-phosphate; Hydrogen cyanide; Phosphotyrosine; UDP-N-acetyl-D-glucosamine; UDP-N-acetyl-D-galactosamine; UDPglucose; UDPgalactose; UDP-D-glucuronate; 1,4-alpha-D-glucan; O-Phospho-L-serine; Xanthosine 5'-phosphate; DAMP; DIMP C10H12N4O7P; Isethionic acid; Arsenite; Thiocyanate; Ferric 2,3-dihydroxybenzoylserine; Ferroxamine minus Fe(3); Sn-Glycero-3-phosphocholine; Glycerophosphoglycerol; Sn-Glycero-3-phospho-1-inositol; Glycerophosphoserine; Phenethylamine; 3,4-Dihydroxyphenylacetaldehyde; L-Cysteine; Guanosine; Orotate; 2(alpha-D-Mannosyl)-D-glycerate; L-methionine-R-sulfoxide; DGMP; 4-Hydroxyphenylacetaldehyde; 3-(3-hydroxy-phenyl)propionate; D-Mannose 6-phosphate; Thiosulfate; Nitrous oxide; Maltotetraose; D-Alanyl-D-alanine; DTMP; Lipoate; Pyridoxal; D-Glucose 1-phosphate; L-Prolinylglycine; Beta D-Galactose; DUMP; (R)-Propane-1,2-diol; Superoxide anion; Alpha-D-Galactose 1-phosphate; DCMP; 2',3'-Cyclic CMP; 3 CMP; Urate; Shikimate; Coprogen unloaded (no Fe(III)); Silver; D-Cysteine; O-Acetyl-L-serine; Cu+; Aerobactin minus Fe3; Dopamine; D-tartrate; L-Galactonate; L-Homoserine; D-Carnitine; L-alanine-D-glutamate-meso-2,6-diaminoheptanedioate-D-alanine; 5-Dehydro-D-gluconate; L-alanine-D-glutamate-meso-2,6-diaminoheptanedioate; Psicoselysine; N-Acetyl-D-glucosamine(anhydrous)N-Acetylmuramic acid; Propanal; L-alanine-D-glutamate; 5-Methylthio-D-ribose; L-alanine-L-glutamate; Tetracycline; Minocycline; Arbutin; D-Xylonate; (2R,4S)-2-methyl-2,3,3,4-tetrahydroxytetrahydrofuran; Doxorubicin; 2,3-Dihydroxypropane-1-sulfonate; Cesium ion; Fusidic acid; Methylphosphonic acid; Chloramphenicol; Novobiocin; 2 Deoxy D glucose.
Boundary reactions, extracellular, leaves the system: Sulphoquinovose; 4-aminobenzoyl-glutamate; Rifampin; 1-O-methyl-Beta-D-glucuronate; Quinate; 3-Hydroxypropanoate; 2-Oxobutanoate; Glyoxylate; Glycogen; Gamma-glutamyl-gamma aminobutyric acid; 4-Hydroxybenzoate; Oxalate; N-Acetyl-L-glutamate; D-Glutamate; L-Citrulline; Hydroxylamine; Gly asp L; Gly glu L; L alanylglycine; Gly pro L; Ala L asp L; Ala Gln; Ala L glu L; Ala His; Ala Leu; Ala L Thr L; Gly asn L; Gly Gln; Gly Met; Met L ala L.
Boundary reactions, cytoplasm, leaves the system: Uracil.
Boundary reactions, extracellular, closed by default: Nitrite.